Clostridium_ramosum (ChildrenGutMicrobialGEMs): Fructose and mannose metabolism
Organism: an organism that the file does not name
4 reactions.

1. ATP:D-fructose-1-phosphate 6-phosphotransferase (rxn01492), EC 2.7.1.56
   ATP + D-fructose-1-phosphate <-> ADP + D-fructose-1,6-bisphosphate  (cytosol)

2. D-Fructose 1-phosphate D-glyceraldehyde-3-phosphate-lyase (rxn01870), EC 4.1.2.13
   D-fructose-1-phosphate <-> Glycerone-phosphate + D-Glyceraldehyde  (cytosol)

3. D-Glucitol:NAD+ 2-oxidoreductase (rxn00634), EC 1.1.1.14
   NAD + Sorbitol <-> H+ + D-Fructose + NADH  (cytosol)

4. D-Mannose 6-phosphate 1,6-phosphomutase (rxn01329), EC 5.4.2.8
   D-mannose-6-phosphate <-> D-Mannose1-phosphate  (cytosol)